AGORA2 Enterococcus faecalis ATCC 27959: Fructose and mannose metabolism
Organism: Enterococcus faecalis ATCC 27959
21 reactions and 32 genes.

1. ATP:erythritol 4-phosphotransferase
   ATP + Erythritol ⇌ ADP + D-Erythritol 4-phosphate  (cytosol)
   Genes: WP_002357138.1 or UOA_RS10625

2. Fructose-2, 6-Bisphosphate 2-Phosphatase, EC 3.1.3.46
   beta-D-fructofuranose 2,6-bisphosphate(4-) + Water → D-Fructose 6-phosphate + hydrogenphosphate  (cytosol)
   Genes: UOA_RS16735 or WP_002386325.1

3. ADP:D-fructose-6-phosphate 1-phosphotransferase
   ADP + D-Fructose 6-phosphate ⇌ AMP + D-Fructose 1,6-bisphosphate + proton  (cytosol)
   Genes: WP_002365270.1 or UOA_RS14470

4. ITP:D-fructose-6-phosphate 1-phosphotransferase
   D-Fructose 6-phosphate + ITP(3-) ⇌ D-Fructose 1,6-bisphosphate + proton + IDP(3-)  (cytosol)
   Genes: UOA_RS05280

5. mannitol-1-phosphate 5-dehydrogenase, EC 1.1.1.17
   D-Mannitol 1-phosphate + Nicotinamide adenine dinucleotide ⇌ D-Fructose 6-phosphate + proton + Nicotinamide adenine dinucleotide - reduced  (cytosol)
   Genes: (WP_002355280.1 or UOA_RS03775) or (UOA_RS03775 or WP_002355280.1)

6. Mannose-6-Phosphate Isomerase, EC 5.3.1.8
   D-Mannose 6-phosphate ⇌ D-Fructose 6-phosphate  (cytosol)
   Genes: WP_002359619.1 or UOA_RS12780

7. sorbitol-6-phosphate dehydrogenase, EC 1.1.1.140
   Nicotinamide adenine dinucleotide + D-Sorbitol 6-phosphate ⇌ D-Fructose 6-phosphate + proton + Nicotinamide adenine dinucleotide - reduced  (cytosol)
   Genes: (UOA_RS16340 or WP_002364609.1) or (WP_002364609.1 or UOA_RS16340)

8. UTP:D-Fructose-6-Phosphate 1-Phosphotransferase
   D-Fructose 6-phosphate + UTP → D-Fructose 1,6-bisphosphate + proton + UDP  (cytosol)
   Genes: UOA_RS05280

9. Fucokinase, EC 2.7.1.52
   ATP + L-fucose → ADP + L-Fucose 1-phosphate + proton  (cytosol)
   Genes: WP_002363177.1 or UOA_RS05175 or UOA_RS05055 or WP_002361246.1

10. Hexokinase (D-Mannose:ATP), EC 2.7.1.1, 2.7.1.7
   ATP + D-Mannose → ADP + proton + D-Mannose 6-phosphate  (cytosol)

11. Phosphomannomutase, EC 5.4.2.8
   D-Mannose 1-phosphate ⇌ D-Mannose 6-phosphate  (cytosol)
   Genes: UOA_RS12215

12. L-rhamnose isomerase, EC 5.3.1.14
   L-Rhamnose ⇌ L-Rhamnulose  (cytosol)
   Genes: (WP_002364951.1 or UOA_RS03875) or (UOA_RS03875 or WP_002364951.1)

13. rhamnulokinase, EC 2.7.1.5
   ATP + L-Rhamnulose → ADP + proton + L-Rhamnulose 1-phosphate  (cytosol)
   Genes: WP_002364952.1 or UOA_RS03870

14. Rhamnulose-1-phosphate aldolase, EC 4.1.2.19
   L-Rhamnulose 1-phosphate ⇌ Dihydroxyacetone phosphate + (S)-lactaldehyde  (cytosol)
   Genes: WP_002391529.1 or UOA_RS03880

15. D-Fructose 1-Phosphate D-Glyceraldehyde-3-Phosphate-Lyase, EC 4.1.2.13
   D-Fructose 1-phosphate ⇌ Dihydroxyacetone phosphate + D-Glyceraldehyde  (cytosol)
   Genes: UOA_RS07470

16. Triokinase, EC 2.7.1.28
   ATP + D-Glyceraldehyde → ADP + Glyceraldehyde 3-phosphate + proton  (cytosol)
   Genes: UOA_RS13035 or WP_002356517.1

17. salicylaldehyde:NAD+ oxidoreductase
   Water + Nicotinamide adenine dinucleotide + Salicylaldehyde ⇌ 2 proton + Nicotinamide adenine dinucleotide - reduced + Salicylic acid, o-Hydroxybenzoic acid  (cytosol)
   Genes: UOA_RS07525 or WP_002381968.1

18. xylose isomerase, EC 5.3.1.5
   D-glucose ⇌ D-Fructose  (cytosol)
   Genes: UOA_RS08725 or WP_002365621.1

19. Hexokinase (D-Fructose:ATP), EC 2.7.1.1, 2.7.1.4
   ATP + D-Fructose → ADP + D-Fructose 6-phosphate + proton  (cytosol)

20. Ketohexokinase, EC 2.7.1.3
   ATP + D-Fructose → ADP + D-Fructose 1-phosphate + proton  (cytosol)
   Genes: UOA_RS17080

21. UTP:D-Tagatose 6-phosphate 1-phosphotransferase
   D-Tagatose 6-phosphate + UTP ⇌ proton + D-Tagatose 1,6-biphosphate + UDP  (cytosol)
   Genes: UOA_RS05280

Genes: WP_002365270.1, UOA_RS14470, WP_002357138.1, UOA_RS10625, UOA_RS07470, UOA_RS16735, WP_002386325.1, WP_002363177.1, UOA_RS05175, UOA_RS05055, WP_002361246.1, UOA_RS05280, UOA_RS17080, WP_002355280.1, UOA_RS03775, WP_002359619.1, UOA_RS12780, UOA_RS12215, WP_002364951.1, UOA_RS03875, WP_002364952.1, UOA_RS03870, WP_002391529.1, UOA_RS03880, UOA_RS16340, WP_002364609.1, UOA_RS07525, WP_002381968.1, UOA_RS13035, WP_002356517.1, UOA_RS08725, WP_002365621.1